bin26.fa_assembly.RAST.mdl (vicru93/Community-scale-metabolic-modelling-in-AD): Vitamin B6 metabolism
Organism: an organism or community that the file does not name
3 reactions and 4 genes.
The model file names no subsystems; reactions are grouped by the subsystem or pathway that their identifiers have in BiGG, VMH, KEGG or MetaCyc, so a group may be only a fragment of its pathway.

reaction | equation | compartment | EC | gene rule | PMID
rxn03446_c0: O-Phospho-4-hydroxy-L-threonine phospho-lyase (adding water) | H2O + 4-(Phosphonooxy)-threonine -> Phosphate + 4-Hydroxy-L-threonine | cytosol | 4.2.3.1 | bin26.fa_assembly.RAST.CDS.2977_mRNA and bin26.fa_assembly.RAST.CDS.2977 | -
rxn03445_c0: O-Phospho-4-hydroxy-L-threonine:2-oxoglutarate aminotransferase | 2-Oxoglutarate + 4-(Phosphonooxy)-threonine <-> L-Glutamate + 2-Oxo-3-hydroxy-4-phosphobutanoate | cytosol | 2.6.1.52 | bin26.fa_assembly.RAST.CDS.2221_mRNA and bin26.fa_assembly.RAST.CDS.2221 | -
rxn05144_c0: Pyridoxal 5-phosphate synthase | L-Glutamine + Glyceraldehyde3-phosphate + D-Ribulose5-phosphate -> 3 H2O + Phosphate + Pyridoxal phosphate + L-Glutamate + H+ | cytosol | - | - | -

Genes: bin26.fa_assembly.RAST.CDS.2977_mRNA, bin26.fa_assembly.RAST.CDS.2977, bin26.fa_assembly.RAST.CDS.2221_mRNA, bin26.fa_assembly.RAST.CDS.2221